Thiamine metabolism in an organism or community that the file does not name
Subsystem of 2014_05_09_dde_model (marichards/methanococcus), a genome-scale metabolic model of an organism or community that the file does not name. It holds 6 reactions and 4 genes.
The model file names no subsystems; reactions are grouped by the subsystem or pathway that their identifiers have in BiGG, VMH, KEGG or MetaCyc, so a group may be only a fragment of its pathway.

1. ATP:4-amino-5-hydroxymethyl-2-methylpyrimidine 5-phosphotransferase (rxn02484_c0), EC 2.7.1.49
   ATP + Toxopyrimidine <-> ADP + 4-Amino-5-phosphomethyl-2-methylpyrimidine  (cytosol)
   Genes: mmp1639

2. ATP:4-amino-2-methyl-5-phosphomethylpyrimidine phosphotransferase (rxn03108_c0), EC 2.7.4.7
   ATP + 4-Amino-5-phosphomethyl-2-methylpyrimidine <-> ADP + 4-Amino-2-methyl-5-diphosphomethylpyrimidine  (cytosol)
   Genes: mmp1639

3. 2-Methyl-4-amino-5-hydroxymethylpyrimidine-diphosphate:4-methyl-5- (rxn02305_c0), EC 2.5.1.3
   H + 4-Amino-2-methyl-5-diphosphomethylpyrimidine + 4-Methyl-5-2-phosphoethyl-thiazole <-> PPi + Thiamine_phosphate  (cytosol)
   Genes: mmp1139

4. ATP:thiamin-phosphate phosphotransferase (rxn00438_c0), EC 2.7.4.16
   ATP + Thiamine_phosphate <-> ADP + TPP  (cytosol)
   Genes: mmp1124

5. ATP:4-methyl-5-(2-hydroxyethyl)-thiazole 2-phosphotransferase (rxn03075_c0), EC 2.7.1.50
   ATP + 4-Methyl-5-2-hydroxyethyl-thiazole <-> ADP + 4-Methyl-5-2-phosphoethyl-thiazole  (cytosol)
   Genes: mmp1138

6. ATP:thiamine phosphotransferase (rxn01538_c0), EC 2.7.1.89
   ATP + Thiamin -> ADP + Thiamine_phosphate  (cytosol)